Transport, extracellular in Escherichia coli str. K-12 substr. MG1655
Subsystem of KBase model GCF_000005845.2, a genome-scale metabolic model of Escherichia coli str. K-12 substr. MG1655. It holds 10 reactions and 7 genes.
The model file names no subsystems; reactions are grouped by the subsystem or pathway that their identifiers have in BiGG, VMH, KEGG or MetaCyc, so a group may be only a fragment of its pathway.

- L-Proline [extracellular space] + Na+ [extracellular space] ⇌ L-Proline [cytosol] + Na+ [cytosol]. Na+/Proline-L symporter, encoded by putP.
- Ca2+ [cytosol] + H+ [extracellular space] ⇌ Ca2+ [extracellular space] + H+ [cytosol]. calcium transport in/out via proton antiporter (EC 2.A.19.-.-), encoded by chaA.
- Uridine [extracellular space] + Na+ [extracellular space] ⇌ Uridine [cytosol] + Na+ [cytosol]. uridine transport in via sodium symport, encoded by nupX.
- Cytidine [extracellular space] + Na+ [extracellular space] ⇌ Cytidine [cytosol] + Na+ [cytosol]. cytidine transport in via sodium symport, encoded by nupX.
- H+ [extracellular space] + L-Lactate [extracellular space] ⇌ H+ [cytosol] + L-Lactate [cytosol]. L-lactate reversible transport via proton symport, encoded by lldP.
- L-Lysine [extracellular space] + H+ [extracellular space] ⇌ L-Lysine [cytosol] + H+ [cytosol]. L-lysine reversible transport via proton symport, encoded by lysP.
- Phosphate [extracellular space] + 3 Na+ [extracellular space] ⇌ Phosphate [cytosol] + 3 Na+ [cytosol]. phosphate transport in/out via three Na+ symporter (EC 2.A.58.-.-), encoded by yjbB.
- Thymidine [extracellular space] + Na+ [extracellular space] ⇌ Thymidine [cytosol] + Na+ [cytosol]. thymidine transport in via sodium symport, encoded by nupX.
- 2 Phosphate [cytosol] + L-Fucose 1-phosphate [extracellular space] ⇌ 2 Phosphate [extracellular space] + L-Fucose 1-phosphate [cytosol]. Fucose 1-phosphate transport via phosphate antiport, encoded by uhpT.
- 2 Phosphate [cytosol] + D-mannose-6-phosphate [extracellular space] ⇌ 2 Phosphate [extracellular space] + D-mannose-6-phosphate [cytosol]. Mannose-6-phosphate transport via phosphate antiport, encoded by uhpT.